A KEGG organism pathway
Organism: Porphyrobacter sp. YT40 (Prokaryotes > Bacteria > Alphaproteobacteria > Porphyrobacter)
Derived from the reference map by orthology, which does not show that the pathway is active here.

Reactions
- 3,4-Dihydroxybenzoate => 4-Carboxy-2-hydroxymuconate semialdehyde. 3,4-Dihydroxybenzoate + Oxygen <=> 4-Carboxy-2-hydroxymuconate semialdehyde (R01632, EC 1.13.11.8). Catalysed by protocatechuate 4,5-dioxygenase, alpha chain: ligA (E2E27_18120); protocatechuate 4,5-dioxygenase, beta chain: E2E27_18125.
- Crotonoyl-CoA => (S)-3-Hydroxybutanoyl-CoA. (S)-3-Hydroxybutanoyl-CoA <=> Crotonoyl-CoA + H2O (R03026, EC 4.2.1.17). Catalysed by enoyl-CoA hydratase: E2E27_01480.
- Benzonitrile => Benzoate. Benzonitrile + 2 H2O <=> Benzoate + Ammonia (R05591, EC 3.5.5.1). Catalysed by nitrilase: E2E27_10135.
- Benzamide => Benzoate. Benzamide + H2O <=> Benzoate + Ammonia (R05590, EC 3.5.1.4). Catalysed by amidase: E2E27_06850, E2E27_09645.
- 3-O-Methylgallate => 2-Pyrone-4,6-dicarboxylate. 3-O-Methylgallate + Oxygen <=> 2-Pyrone-4,6-dicarboxylate + Methanol (R04280, EC 1.13.11.8). Catalysed by protocatechuate 4,5-dioxygenase, alpha chain: ligA; protocatechuate 4,5-dioxygenase, beta chain: E2E27_18125.
- 2-Pyrone-4,6-dicarboxylate => (1E)-4-Oxobut-1-ene-1,2,4-tricarboxylate. 2-Pyrone-4,6-dicarboxylate + H2O <=> (1E)-4-Oxobut-1-ene-1,2,4-tricarboxylate (R04277, EC 3.1.1.57). Catalysed by 2-pyrone-4,6-dicarboxylate lactonase: E2E27_18085.
- Gallate => (1E)-4-Oxobut-1-ene-1,2,4-tricarboxylate. Gallate + Oxygen <=> (1E)-4-Oxobut-1-ene-1,2,4-tricarboxylate (R09565, EC 1.13.11.8). Catalysed by protocatechuate 4,5-dioxygenase, alpha chain: ligA; protocatechuate 4,5-dioxygenase, beta chain: E2E27_18125.
- 3-O-Methylgallate => 4-Carboxy-2-hydroxy-6-methoxy-6-oxohexa-2,4-dienoate. 3-O-Methylgallate + Oxygen <=> 4-Carboxy-2-hydroxy-6-methoxy-6-oxohexa-2,4-dienoate (R09272, EC 1.13.11.8). Catalysed by protocatechuate 4,5-dioxygenase, alpha chain: ligA; protocatechuate 4,5-dioxygenase, beta chain: E2E27_18125.

Compounds on the reference map, across all species
Catechol; Anthranilate; Phenol; 4-Hydroxybenzoate; Benzoate; 2,3-Dihydroxybenzoate; 3,4-Dihydroxybenzoate; Benzaldehyde; Aniline; p-Benzoquinone; Benzoyl-CoA; Hydroquinone; 4-Aminobenzoate; 3-Hydroxyanthranilate; 4-Hydroxybenzaldehyde; 4-Hydroxy-3-methoxy-benzaldehyde; 4-Nitrophenol; Crotonoyl-CoA; 1,2,3-Trihydroxybenzene; (S)-3-Hydroxybutanoyl-CoA; Gallate; o-Methoxyphenol; (R)-Mandelate; (S)-Mandelate; 2-Aminophenol; alpha-Oxo-benzeneacetic acid; Phloroglucinol; 2-Maleylacetate; 4-Nitrocatechol; Anthraniloyl-CoA; 4-Hydroxyaniline; Hydroxylaminobenzene; Phenolic phosphate; Benzene-1,2,4-triol; 4-Hydroxybenzoyl-CoA; (S)-4-Hydroxymandelate; 4-Nitrophenyl phosphate; 4-Hydroxyphenylglyoxylate; 2-Pyrone-4,6-dicarboxylate; 2-Aminomuconate semialdehyde; (1E)-4-Oxobut-1-ene-1,2,4-tricarboxylate; 4-Carboxy-2-hydroxymuconate semialdehyde; 2-Amino-5-oxocyclohex-1-enecarbonyl-CoA; 3-O-Methylgallate; Benzoyl phosphate; Vanillyl alcohol; 4-Aminobenzenesulfonate; Terephthalate; Parathion; Aminoparathion; Paraoxon; Diethylthiophosphoric acid; Diethylphosphoric acid; Vanillate; 4-Carboxy-4'-sulfoazobenzene; 4-Sulfocatechol; 3-Sulfomuconate; 4-Sulfolactone; Dihydrophloroglucinol; Nitrobenzene; Nitrosobenzene; 2-Hydroxy-1,4-benzoquinone; (R)-Mandelamide; 1,4-Cyclohexanedione; Benzonitrile; Benzamide; Syringic acid; 3-Nitrophenol; 3-Hydroxyaminophenol; Aminohydroquinone; Phenylboronic acid; o-Nitrobenzoate; o-Hydroxylaminobenzoate; Cyclopropanecarboxylate; Cyclopropanecarboxyl-CoA; 3-Hydroxy-5-oxohexanoate; 3-Hydroxy-5-oxohexanoyl-CoA; Thiobenzamide; Thiobenzamide S-oxide; Thiobenzamide S,S-dioxide; 5-Carboxyvanillic acid; 4-Carboxy-2-hydroxy-6-methoxy-6-oxohexa-2,4-dienoate; 5,5'-Dehydrodivanillate; 2,2',3-Trihydroxy-3'-methoxy-5,5'-dicarboxybiphenyl; 4-[2-(5-Carboxy-2-hydroxy-3-methoxyphenyl)-2-oxoethylidene]-2-hydroxy-2-pentenedioate; 4-Aminocatechol

This pathway is Aminobenzoate degradation - Porphyrobacter sp. YT40.
KEGG pathway pot00627
Class: Metabolism > Xenobiotics biodegradation and metabolism

Related pathways
- Benzoate degradation; Tryptophan metabolism
